Cardiolipin Biosynthesis CL(18:1(9Z)/18:2(9Z,12Z)/18:2(9Z,12Z)/14:0) (SMP0214840)

Organism: Homo sapiens
Category: Metabolic

Summary:
Cardiolipin (CL) is an important component of the inner mitochondrial membrane where it constitutes about 20% of the total lipid composition. It is essential for the optimal function of numerous enzymes that are involved in mitochondrial energy metabolism (Wikipedia). Cardiolipin biosynthesis occurs mainly in the mitochondria, but there also exists an alternative synthesis route for CDP-diacylglycerol that takes place in the endoplasmic reticulum. This second route may supplement this pathway. All membrane-localized enzymes are coloured dark green in the image. First, dihydroxyacetone phosphate (or glycerone phosphate) from glycolysis is used by the cytosolic enzyme glycerol-3-phosphate dehydrogenase [NAD(+)] to synthesize sn-glycerol 3-phosphate. Second, the mitochondrial outer membrane enzyme glycerol-3-phosphate acyltransferase esterifies an acyl-group to the sn-1 position of sn-glycerol 3-phosphate to form 1-acyl-sn-glycerol 3-phosphate (lysophosphatidic acid or LPA). Third, the enzyme 1-acyl-sn-glycerol-3-phosphate acyltransferase converts LPA into phosphatidic acid (PA or 1,2-diacyl-sn-glycerol 3-phosphate) by esterifying an acyl-group to the sn-2 position of the glycerol backbone. PA is then transferred to the inner mitochondrial membrane to continue cardiolipin synthesis. Fourth, magnesium-dependent phosphatidate cytidylyltransferase catalyzes the conversion of PA into CDP-diacylglycerol. Fifth, CDP-diacylglycerol--glycerol-3-phosphate 3-phosphatidyltransferase synthesizes phosphatidylglycerophosphate (PGP). Sixth, phosphatidylglycerophosphatase and protein-tyrosine phosphatase dephosphorylates PGP to form phosphatidylglycerol (PG). Last, cardiolipin synthase catalyzes the synthesis of cardiolipin by transferring a phosphatidyl group from a second CDP-diacylglycerol to PG. It requires a divalent metal cation cofactor.

Proteins:
Glycerol-3-phosphate dehydrogenase [NAD(+)], cytoplasmic (GPD1, P21695); 1-Acyl-sn-glycerol-3-phosphate acyltransferase epsilon (AGPAT5, Q9NUQ2); Phosphatidate cytidylyltransferase 2 (CDS2, O95674); CDP-diacylglycerol--glycerol-3-phosphate 3-phosphatidyltransferase, mitochondrial (PGS1, Q32NB8); Phosphatidylglycerophosphatase and protein-tyrosine phosphatase 1 (PTPMT1, Q8WUK0); Cardiolipin synthase (CRLS1, Q9UJA2); Glycerol-3-phosphate acyltransferase

Genes in the diagram:
GPAM

Metabolites:
CDP-DG(18:1(9Z)/18:2(9Z,12Z)); Coenzyme A; Cytidine monophosphate; Cytidine triphosphate; Dihydroxyacetone phosphate; Glycerol 3-phosphate; Hydrogen Ion; Linoleoyl-CoA; LysoPA(18:1(9Z)/0:0); NAD; NADH; Oleoyl-CoA; PA(18:1(9Z)/18:2(9Z,12Z)); PG(16:0/16:0); PGP(18:1(9Z)/18:2(9Z,12Z)); Phosphate; Pyrophosphate; Water

Reactions among these elements:
1. Dihydroxyacetone phosphate + NADH => Glycerol 3-phosphate + NAD; enzyme: Glycerol-3-phosphate dehydrogenase [NAD(+)], cytoplasmic (GPD1)
2. Oleoyl-CoA + Glycerol 3-phosphate => Coenzyme A + LysoPA(18:1(9Z)/0:0); enzyme: Glycerol-3-phosphate acyltransferase (GPAM), glycerol-3-phosphate acyltransferase
3. LysoPA(18:1(9Z)/0:0) + Linoleoyl-CoA => PA(18:1(9Z)/18:2(9Z,12Z)) + Coenzyme A; enzyme: 1-Acyl-sn-glycerol-3-phosphate acyltransferase epsilon (AGPAT5)
4. Cytidine triphosphate + PA(18:1(9Z)/18:2(9Z,12Z)) => Pyrophosphate + CDP-DG(18:1(9Z)/18:2(9Z,12Z)); enzyme: Phosphatidate cytidylyltransferase 2 (CDS2)
5. CDP-DG(18:1(9Z)/18:2(9Z,12Z)) + Glycerol 3-phosphate => PGP(18:1(9Z)/18:2(9Z,12Z)) + Cytidine monophosphate; enzyme: CDP-diacylglycerol--glycerol-3-phosphate 3-phosphatidyltransferase, mitochondrial (PGS1)

References:
PMID 16678169, PMID 21173190, PMID 22409430, PMID 18238778, PMID 16460752, PMID 24549054, PMID 7772607, PMID 14702039, PMID 17974005